MethanosarcinaMazei.mdl (vicru93/Community-scale-metabolic-modelling-in-AD): Histidine metabolism
Organism: an organism or community that the file does not name
11 reactions and 22 genes.
The model file names no subsystems; reactions are grouped by the subsystem or pathway that their identifiers have in BiGG, VMH, KEGG or MetaCyc, so a group may be only a fragment of its pathway.

1. 5-Amino-2-oxopentanoate:2-oxoglutarate aminotransferase (rxn02320_c0), EC 2.6.1.9
   2-Oxoglutarate + L-histidinol-phosphate <-> L-Glutamate + imidazole acetol-phosphate  (cytosol)
   Genes: Methanosarcina_Mazei_REF.CDS.4072
   Rhea 23747; KEGG R03243; MetaNetX MNXR95852

2. 1-(5-phospho-D-ribosyl)-ATP:diphosphate phospho-alpha-D-ribosyl-transferase (rxn00789_c0), EC 2.4.2.17
   ATP + PRPP -> PPi + H+ + Phosphoribosyl-ATP  (cytosol)
   Genes: Methanosarcina_Mazei_REF.CDS.3960
   Rhea 18476; KEGG R01071; MetaNetX MNXR96132, MNXR139023

3. Phosphoribosyl-ATP pyrophosphohydrolase (rxn02834_c0), EC 3.6.1.31
   H2O + Phosphoribosyl-ATP -> PPi + 2 H+ + Phosphoribosyl-AMP  (cytosol)
   Genes: Methanosarcina_Mazei_REF.CDS.2953_mRNA and Methanosarcina_Mazei_REF.CDS.2953
   Rhea 22829, 22831; KEGG R04035; MetaNetX MNXR103155, MNXR139237

4. 1-(5-phospho-D-ribosyl)-AMP 1,6-hydrolase (rxn02835_c0), EC 3.5.4.19
   H2O + Phosphoribosyl-AMP <-> phosphoribosylformiminoaicar-phosphate  (cytosol)
   Genes: Methanosarcina_Mazei_REF.CDS.3358_mRNA and Methanosarcina_Mazei_REF.CDS.3358
   Rhea 20050, 20052; KEGG R04037; MetaNetX MNXR103154

5. N-(5'-Phospho-D-ribosylformimino)-5-amino-1- (5''-phospho-D-ribosyl)-4-imidazolecarboxamide ketol-isomerase (rxn03175_c0), EC 5.3.1.16
   H+ + phosphoribosylformiminoaicar-phosphate <-> phosphoribulosylformimino-AICAR-phosphate  (cytosol)
   Genes: Methanosarcina_Mazei_REF.CDS.3959 and Methanosarcina_Mazei_REF.CDS.3959_mRNA
   Rhea 15472, 15470; KEGG R04640; MetaNetX MNXR103169

6. Imidazole-glycerol-3-phosphate synthase (rxn03135_c0), EC 2.4.2.-, 4.1.3.-, 4.3.2.10
   L-Glutamine + phosphoribulosylformimino-AICAR-phosphate -> L-Glutamate + 2 H+ + D-erythro-imidazol-glycerol-phosphate + AICAR  (cytosol)
   Genes: Methanosarcina_Mazei_REF.CDS.3717 and Methanosarcina_Mazei_REF.CDS.3348_mRNA and Methanosarcina_Mazei_REF.CDS.3348 and Methanosarcina_Mazei_REF.CDS.3717_mRNA
   Rhea 24795, 24796; KEGG R04558; MetaNetX MNXR100811

7. D-erythro-1-(Imidazol-4-yl)glycerol 3-phosphate hydro-lyase (rxn02473_c0), EC 4.2.1.19
   D-erythro-imidazol-glycerol-phosphate -> H2O + imidazole acetol-phosphate  (cytosol)
   Genes: Methanosarcina_Mazei_REF.CDS.3958_mRNA and Methanosarcina_Mazei_REF.CDS.3958
   Rhea 11043, 11041; KEGG R03457; MetaNetX MNXR100813

8. Imidazole acetaldehyde:NAD+ oxidoreductase (rxn02853_c0), EC 1.2.1.3
   H2O + NAD + Imidazole acetaldehyde -> NADH + 2 H+ + 4-Imidazoleacetate  (cytosol)
   Genes: Methanosarcina_Mazei_REF.CDS.1669_mRNA and Methanosarcina_Mazei_REF.CDS.1669 and Methanosarcina_Mazei_REF.CDS.1603 and Methanosarcina_Mazei_REF.CDS.1666_mRNA and Methanosarcina_Mazei_REF.CDS.1666 and Methanosarcina_Mazei_REF.CDS.1603_mRNA
   Rhea 31062, 31060; KEGG R04065; MetaNetX MNXR95745

9. L-Histidinol-phosphate phosphohydrolase (rxn02160_c0), EC 3.1.3.15
   H2O + L-histidinol-phosphate -> Phosphate + L-Histidinol  (cytosol)
   Rhea 14466, 14468; KEGG R03013; MetaNetX MNXR100642

10. L-Histidinol:NAD+ oxidoreductase (rxn02159_c0), EC 1.1.1.23
   NAD + L-Histidinol <-> NADH + H+ + L-Histidinal  (cytosol)
   Genes: Methanosarcina_Mazei_REF.CDS.1088 and Methanosarcina_Mazei_REF.CDS.1088_mRNA
   Rhea 33800, 33802; KEGG R03012; MetaNetX MNXR107887

11. L-Histidinal:NAD+ oxidoreductase (rxn00863_c0), EC 1.1.1.23
   H2O + NAD + L-Histidinal -> NADH + 2 H+ + L-Histidine  (cytosol)
   Genes: Methanosarcina_Mazei_REF.CDS.1088 and Methanosarcina_Mazei_REF.CDS.1088_mRNA
   Rhea 33806, 33804; KEGG R01163; MetaNetX MNXR106847

Genes: Methanosarcina_Mazei_REF.CDS.4072, Methanosarcina_Mazei_REF.CDS.3960, Methanosarcina_Mazei_REF.CDS.1088, Methanosarcina_Mazei_REF.CDS.1088_mRNA, Methanosarcina_Mazei_REF.CDS.3358_mRNA, Methanosarcina_Mazei_REF.CDS.3358, Methanosarcina_Mazei_REF.CDS.3959, Methanosarcina_Mazei_REF.CDS.3959_mRNA, Methanosarcina_Mazei_REF.CDS.3717, Methanosarcina_Mazei_REF.CDS.3348_mRNA, Methanosarcina_Mazei_REF.CDS.3348, Methanosarcina_Mazei_REF.CDS.3717_mRNA, Methanosarcina_Mazei_REF.CDS.1669_mRNA, Methanosarcina_Mazei_REF.CDS.1669, Methanosarcina_Mazei_REF.CDS.1603, Methanosarcina_Mazei_REF.CDS.1666_mRNA, Methanosarcina_Mazei_REF.CDS.1666, Methanosarcina_Mazei_REF.CDS.1603_mRNA, Methanosarcina_Mazei_REF.CDS.2953_mRNA, Methanosarcina_Mazei_REF.CDS.2953, Methanosarcina_Mazei_REF.CDS.3958_mRNA, Methanosarcina_Mazei_REF.CDS.3958